SRR9275304.asm1 (Gibbons-Lab/2021_microbiome_course_data): Glyoxylate Metabolism
Organism: an organism or community that the file does not name
4 reactions and 3 genes.
The model file names no subsystems; reactions are grouped by the subsystem or pathway that their identifiers have in BiGG, VMH, KEGG or MetaCyc, so a group may be only a fragment of its pathway.

1. Dehydroglycine Hydratase (DHGLYH)
   Dehydroglycine + H2O + H+ => Glyoxylate + Ammonium  (cytosol)
   Genes: none (spontaneous)

2. Glycolate dehydrogenase (NAD) (GLYCLTDx), EC 1.1.1.26, 1.1.1.29, 1.1.1.79
   Glyoxylate + H+ + NADH => Glycolate + NAD+  (cytosol)
   Genes: k141_17_24 or k141_37_140

3. Glycolate dehydrogenase (NADP) (GLYCLTDy), EC 1.1.1.79
   Glyoxylate + H+ + NADPH => Glycolate + NADP+  (cytosol)
   Genes: k141_37_140

4. Glycerate kinase (GLYCK), EC 2.7.1.31
   ATP + (R)-Glycerate => 3-Phospho-D-glycerate + ADP + H+  (cytosol)
   Genes: k141_39_95

Genes: k141_39_95, k141_17_24, k141_37_140